Valine, leucine and isoleucine degradation in Cryptobacterium curtum DSM 15641
Subsystem of EMBL GEMs Cryptobacterium curtum DSM 15641, a genome-scale metabolic model of Cryptobacterium curtum DSM 15641. It holds 3 reactions.
The model file names no subsystems; reactions are grouped by the subsystem or pathway that their identifiers have in BiGG, VMH, KEGG or MetaCyc, so a group may be only a fragment of its pathway.

reaction | equation | compartment | EC | gene rule | PMID
3-hydroxyacyl-CoA dehydratase (3-hydroxyisobutyryl-CoA) (mitochondria) | H2O + 2-Methylprop-2-enoyl-CoA → (S)-3-Hydroxyisobutyryl-CoA | cytosol | 4.2.1.17 | - | -
2-oxoisovalerate dehydrogenase (acylating; 4-methyl-2-oxopentaoate) | 4-Methyl-2-oxopentanoate + CoA + NAD+ → CO2 + NADH + Isovaleryl-CoA | cytosol | 1.2.1.25 | - | -
2-oxoisovalerate dehydrogenase (acylating; 3-methyl-2-oxopentanoate) | (S)-3-Methyl-2-oxopentanoate + CoA + NAD+ → CO2 + NADH + 2-Methylbutanoyl-CoA | cytosol | 1.2.1.25 | - | -